A KEGG organism pathway
Organism: Dermabacter vaginalis (Prokaryotes > Bacteria > Actinomycetota > Dermabacter)
Derived from the reference map by orthology, which does not show that the pathway is active here.
Only part of this genome's gene assignments is listed here. (part 1 of 5)

## Reaction sequence 1
Step 1: Pyruvate <=> (S)-2-Acetolactate. (S)-2-Acetolactate + CO2 <=> 2 Pyruvate (R00226, EC 2.2.1.6). Catalysed by acetolactate synthase I/II/III large subunit: DAD186_13100; acetolactate synthase I/III small subunit: DAD186_13090.
Step 2: (S)-2-Acetolactate <=> 3-Hydroxy-3-methyl-2-oxobutanoic acid (R05071, EC 1.1.1.86). Catalysed by ketol-acid reductoisomerase: DAD186_13080.
Step 3: 3-Hydroxy-3-methyl-2-oxobutanoic acid => (R)-2,3-Dihydroxy-3-methylbutanoate. (R)-2,3-Dihydroxy-3-methylbutanoate + NADP+ <=> 3-Hydroxy-3-methyl-2-oxobutanoic acid + NADPH + H+ (R04440, EC 1.1.1.86). Catalysed by ketol-acid reductoisomerase: DAD186_13080.
Alternative to steps 2-3: (S)-2-Acetolactate => (R)-2,3-Dihydroxy-3-methylbutanoate. (R)-2,3-Dihydroxy-3-methylbutanoate + NADP+ <=> (S)-2-Acetolactate + NADPH + H+ (R04439, EC 1.1.1.86). Catalysed by ketol-acid reductoisomerase: DAD186_13080.
Step 4: (R)-2,3-Dihydroxy-3-methylbutanoate <=> 3-Methyl-2-oxobutanoic acid. (R)-2,3-Dihydroxy-3-methylbutanoate <=> 3-Methyl-2-oxobutanoic acid + H2O (R04441, EC 4.2.1.9). Catalysed by dihydroxy-acid dehydratase: DAD186_13110.
Step 5: 3-Methyl-2-oxobutanoic acid <=> L-Valine. L-Valine + 2-Oxoglutarate <=> 3-Methyl-2-oxobutanoic acid + L-Glutamate (R01214, EC 2.6.1.42). Catalysed by branched-chain amino acid aminotransferase: DAD186_13060.
Step 6: New starting compound: 2-Oxobutanoate <=> (S)-2-Aceto-2-hydroxybutanoate. Pyruvate + 2-Oxobutanoate <=> (S)-2-Aceto-2-hydroxybutanoate + CO2 (R08648, EC 2.2.1.6). Catalysed by acetolactate synthase I/II/III large subunit: DAD186_13100; acetolactate synthase I/III small subunit: DAD186_13090.
Step 7: (S)-2-Aceto-2-hydroxybutanoate <=> (R)-3-Hydroxy-3-methyl-2-oxopentanoate (R05069, EC 1.1.1.86). Catalysed by ketol-acid reductoisomerase: DAD186_13080.
Step 8: (R)-3-Hydroxy-3-methyl-2-oxopentanoate => (R)-2,3-Dihydroxy-3-methylpentanoate. (R)-2,3-Dihydroxy-3-methylpentanoate + NADP+ <=> (R)-3-Hydroxy-3-methyl-2-oxopentanoate + NADPH + H+ (R05068, EC 1.1.1.86). Catalysed by ketol-acid reductoisomerase: DAD186_13080.
Step 9: (R)-2,3-Dihydroxy-3-methylpentanoate <=> (S)-3-Methyl-2-oxopentanoic acid. (R)-2,3-Dihydroxy-3-methylpentanoate <=> (S)-3-Methyl-2-oxopentanoic acid + H2O (R05070, EC 4.2.1.9). Catalysed by dihydroxy-acid dehydratase: DAD186_13110.
Step 10: (S)-3-Methyl-2-oxopentanoic acid <=> L-Isoleucine. L-Isoleucine + 2-Oxoglutarate <=> (S)-3-Methyl-2-oxopentanoic acid + L-Glutamate (R02199, EC 2.6.1.42). Catalysed by branched-chain amino acid aminotransferase: DAD186_13060.

## Reaction sequence 2
Step 1: 5-Phospho-alpha-D-ribose 1-diphosphate + L-Glutamine <=> 5-Phosphoribosylamine. 5-Phosphoribosylamine + Diphosphate + L-Glutamate <=> L-Glutamine + 5-Phospho-alpha-D-ribose 1-diphosphate + H2O (R01072, EC 2.4.2.14). Catalysed by amidophosphoribosyltransferase: DAD186_04050.
Step 2: 5-Phosphoribosylamine <=> 5'-Phosphoribosylglycinamide. ATP + 5-Phosphoribosylamine + Glycine <=> ADP + Orthophosphate + 5'-Phosphoribosylglycinamide (R04144, EC 6.3.4.13). Catalysed by phosphoribosylamine---glycine ligase: DAD186_05780.
Step 3: 5'-Phosphoribosylglycinamide <=> 5'-Phosphoribosyl-N-formylglycinamide. 10-Formyltetrahydrofolate + 5'-Phosphoribosylglycinamide <=> Tetrahydrofolate + 5'-Phosphoribosyl-N-formylglycinamide (R04325, EC 2.1.2.2). Catalysed by phosphoribosylglycinamide formyltransferase 1: DAD186_04870.
Step 4: 5'-Phosphoribosyl-N-formylglycinamide <=> 2-(Formamido)-N1-(5'-phosphoribosyl)acetamidine. ATP + 5'-Phosphoribosyl-N-formylglycinamide + L-Glutamine + H2O <=> ADP + Orthophosphate + 2-(Formamido)-N1-(5'-phosphoribosyl)acetamidine + L-Glutamate (R04463, EC 6.3.5.3). Catalysed by phosphoribosylformylglycinamidine synthase subunit PurS: DAD186_05720; phosphoribosylformylglycinamidine synthase subunit PurQ / glutaminase: DAD186_05710; phosphoribosylformylglycinamidine synthase subunit PurL: DAD186_05660.
Step 5: 2-(Formamido)-N1-(5'-phosphoribosyl)acetamidine <=> Aminoimidazole ribotide. ATP + 2-(Formamido)-N1-(5'-phosphoribosyl)acetamidine <=> ADP + Orthophosphate + Aminoimidazole ribotide (R04208, EC 6.3.3.1). Catalysed by phosphoribosylformylglycinamidine cyclo-ligase: DAD186_04060.
Step 6: Aminoimidazole ribotide <=> 5-Carboxyamino-1-(5-phospho-D-ribosyl)imidazole. ATP + Aminoimidazole ribotide + HCO3- <=> ADP + Orthophosphate + 5-Carboxyamino-1-(5-phospho-D-ribosyl)imidazole (R07404, EC 6.3.4.18). Catalysed by 5-(carboxyamino)imidazole ribonucleotide synthase: DAD186_15330.
Step 7: 5-Carboxyamino-1-(5-phospho-D-ribosyl)imidazole <=> 1-(5-Phospho-D-ribosyl)-5-amino-4-imidazolecarboxylate (R07405, EC 5.4.99.18). Catalysed by 5-(carboxyamino)imidazole ribonucleotide mutase: DAD186_15320.
Step 8: 1-(5-Phospho-D-ribosyl)-5-amino-4-imidazolecarboxylate <=> 1-(5'-Phosphoribosyl)-5-amino-4-(N-succinocarboxamide)-imidazole. ATP + 1-(5-Phospho-D-ribosyl)-5-amino-4-imidazolecarboxylate + L-Aspartate <=> ADP + Orthophosphate + 1-(5'-Phosphoribosyl)-5-amino-4-(N-succinocarboxamide)-imidazole (R04591, EC 6.3.2.6). Catalysed by phosphoribosylaminoimidazole-succinocarboxamide synthase: DAD186_05770.
Step 9: 1-(5'-Phosphoribosyl)-5-amino-4-(N-succinocarboxamide)-imidazole <=> 1-(5'-Phosphoribosyl)-5-amino-4-imidazolecarboxamide. 1-(5'-Phosphoribosyl)-5-amino-4-(N-succinocarboxamide)-imidazole <=> Fumarate + 1-(5'-Phosphoribosyl)-5-amino-4-imidazolecarboxamide (R04559, EC 4.3.2.2). Catalysed by adenylosuccinate lyase: DAD186_18420.
Step 10: 1-(5'-Phosphoribosyl)-5-amino-4-imidazolecarboxamide <=> 1-(5'-Phosphoribosyl)-5-formamido-4-imidazolecarboxamide. 10-Formyltetrahydrofolate + 1-(5'-Phosphoribosyl)-5-amino-4-imidazolecarboxamide <=> Tetrahydrofolate + 1-(5'-Phosphoribosyl)-5-formamido-4-imidazolecarboxamide (R04560, EC 2.1.2.3). Catalysed by phosphoribosylaminoimidazolecarboxamide formyltransferase / IMP cyclohydrolase: DAD186_04880.
Step 11: 1-(5'-Phosphoribosyl)-5-formamido-4-imidazolecarboxamide <=> IMP. IMP + H2O <=> 1-(5'-Phosphoribosyl)-5-formamido-4-imidazolecarboxamide (R01127, EC 3.5.4.10). Catalysed by phosphoribosylaminoimidazolecarboxamide formyltransferase / IMP cyclohydrolase: DAD186_04880.

## Reaction sequence 3
Step 1: alpha-D-Glucose <=> alpha-D-Glucose 6-phosphate. ATP + alpha-D-Glucose <=> ADP + alpha-D-Glucose 6-phosphate (R01786, EC 2.7.1.2). Catalysed by glucokinase: DAD186_19910. Alternatively: Polyphosphate + alpha-D-Glucose <=> Polyphosphate + alpha-D-Glucose 6-phosphate (R02189, EC 2.7.1.63). Catalysed by polyphosphate glucokinase: DAD186_10430.
Step 2: alpha-D-Glucose 6-phosphate <=> D-Fructose 6-phosphate (R13199, EC 5.3.1.9). Catalysed by glucose-6-phosphate isomerase: DAD186_07020.
Step 3: D-Fructose 6-phosphate <=> D-Fructose 1,6-bisphosphate. ATP + D-Fructose 6-phosphate <=> ADP + D-Fructose 1,6-bisphosphate (R00756, EC 2.7.1.11). Catalysed by ATP-dependent phosphofructokinase / diphosphate-dependent phosphofructokinase: DAD186_07010.
Step 4: D-Fructose 1,6-bisphosphate <=> Glycerone phosphate + D-Glyceraldehyde 3-phosphate (R01068, EC 4.1.2.13). Catalysed by fructose-bisphosphate aldolase, class II: DAD186_18640.
Step 5: Glycerone phosphate <=> D-Glyceraldehyde 3-phosphate. D-Glyceraldehyde 3-phosphate <=> Glycerone phosphate (R01015, EC 5.3.1.1). Catalysed by triosephosphate isomerase (TIM): DAD186_11400.
Step 6: D-Glyceraldehyde 3-phosphate <=> 3-Phospho-D-glyceroyl phosphate. D-Glyceraldehyde 3-phosphate + Orthophosphate + NAD+ <=> 3-Phospho-D-glyceroyl phosphate + NADH + H+ (R01061, EC 1.2.1.12). Catalysed by glyceraldehyde 3-phosphate dehydrogenase (phosphorylating): DAD186_11420.
Step 7: 3-Phospho-D-glyceroyl phosphate <=> 3-Phospho-D-glycerate. ATP + 3-Phospho-D-glycerate <=> ADP + 3-Phospho-D-glyceroyl phosphate (R01512, EC 2.7.2.3). Catalysed by phosphoglycerate kinase: DAD186_11410.
Step 8: 3-Phospho-D-glycerate <=> 2-Phospho-D-glycerate. 2-Phospho-D-glycerate <=> 3-Phospho-D-glycerate (R01518, EC 5.4.2.11). Catalysed by 2,3-bisphosphoglycerate-dependent phosphoglycerate mutase: DAD186_03980.
Step 9: 2-Phospho-D-glycerate <=> Phosphoenolpyruvate. 2-Phospho-D-glycerate <=> Phosphoenolpyruvate + H2O (R00658, EC 4.2.1.11). Catalysed by enolase 1/2/3: DAD186_09100.
Step 10: Phosphoenolpyruvate <=> Pyruvate. ATP + Pyruvate <=> ADP + Phosphoenolpyruvate (R00200, EC 2.7.1.40). Catalysed by pyruvate kinase: DAD186_11630.

## Reaction sequence 4
Step 1: ADP <=> dADP. dADP + Thioredoxin disulfide + H2O <=> Thioredoxin + ADP (R02017, EC 1.17.4.1). Catalysed by ribonucleoside-diphosphate reductase alpha chain: DAD186_06320, DAD186_17940; ribonucleoside-diphosphate reductase beta chain: DAD186_06330, DAD186_17830.
Step 2: dADP <=> dATP. ATP + dADP <=> ADP + dATP (R01137, EC 2.7.4.6). Catalysed by nucleoside-diphosphate kinase: DAD186_16990.
Step 3: New starting compound: GDP <=> dGDP. dGDP + Thioredoxin disulfide + H2O <=> GDP + Thioredoxin (R02019, EC 1.17.4.1). Catalysed by ribonucleoside-diphosphate reductase alpha chain: DAD186_06320, DAD186_17940; ribonucleoside-diphosphate reductase beta chain: DAD186_06330, DAD186_17830.
Step 4: dGDP <=> dGTP. ATP + dGDP <=> ADP + dGTP (R01857, EC 2.7.4.6). Catalysed by nucleoside-diphosphate kinase: DAD186_16990.
Step 5: New starting compound: CDP <=> dCDP. dCDP + Thioredoxin disulfide + H2O <=> Thioredoxin + CDP (R02024, EC 1.17.4.1). Catalysed by ribonucleoside-diphosphate reductase alpha chain: DAD186_06320, DAD186_17940; ribonucleoside-diphosphate reductase beta chain: DAD186_06330, DAD186_17830.
Step 6: dCDP <=> dCTP. ATP + dCDP <=> ADP + dCTP (R02326, EC 2.7.4.6). Catalysed by nucleoside-diphosphate kinase: DAD186_16990.
Step 7: New starting compound: UDP <=> dUDP. dUDP + Thioredoxin disulfide + H2O <=> Thioredoxin + UDP (R02018, EC 1.17.4.1). Catalysed by ribonucleoside-diphosphate reductase alpha chain: DAD186_06320, DAD186_17940; ribonucleoside-diphosphate reductase beta chain: DAD186_06330, DAD186_17830.
Step 8: dUDP <=> dUTP. ATP + dUDP <=> ADP + dUTP (R02331, EC 2.7.4.6). Catalysed by nucleoside-diphosphate kinase: DAD186_16990.

## Reaction sequence 5
Step 1: Oxaloacetate + Acetyl-CoA <=> Citrate. Citrate + CoA <=> Acetyl-CoA + H2O + Oxaloacetate (R00351, EC 2.3.3.1). Catalysed by citrate synthase: DAD186_07140.
Step 2: Citrate <=> Isocitrate. Citrate <=> cis-Aconitate + H2O (R01325, EC 4.2.1.3). Catalysed by aconitate hydratase: DAD186_11930. Then: Isocitrate <=> cis-Aconitate + H2O (R01900, EC 4.2.1.3). Catalysed by aconitate hydratase: DAD186_11930. Alternatively: Citrate <=> Isocitrate (R01324, EC 4.2.1.3). Catalysed by aconitate hydratase: DAD186_11930.
Step 3: Isocitrate <=> 2-Oxoglutarate. Isocitrate + NADP+ <=> Oxalosuccinate + NADPH + H+ (R01899, EC 1.1.1.42). Catalysed by isocitrate dehydrogenase: DAD186_06990. Then: Oxalosuccinate <=> 2-Oxoglutarate + CO2 (R00268, EC 1.1.1.42). Catalysed by isocitrate dehydrogenase: DAD186_06990. Alternatively: Isocitrate + NADP+ <=> 2-Oxoglutarate + CO2 + NADPH + H+ (R00267, EC 1.1.1.42). Catalysed by isocitrate dehydrogenase: DAD186_06990.

## Reaction sequence 6
Step 1: D-Fructose 6-phosphate <=> D-Glucosamine 6-phosphate. L-Glutamine + D-Fructose 6-phosphate <=> L-Glutamate + D-Glucosamine 6-phosphate (R00768, EC 2.6.1.16). Catalysed by glutamine---fructose-6-phosphate transaminase (isomerizing): DAD186_05850.
Step 2: D-Glucosamine 6-phosphate <=> alpha-D-Glucosamine 1-phosphate. alpha-D-Glucosamine 1-phosphate <=> D-Glucosamine 6-phosphate (R02060, EC 5.4.2.10). Catalysed by phosphoglucosamine mutase: DAD186_05830.
Step 3: alpha-D-Glucosamine 1-phosphate <=> N-Acetyl-alpha-D-glucosamine 1-phosphate. Acetyl-CoA + alpha-D-Glucosamine 1-phosphate <=> CoA + N-Acetyl-alpha-D-glucosamine 1-phosphate (R05332, EC 2.3.1.157). Catalysed by bifunctional UDP-N-acetylglucosamine pyrophosphorylase / glucosamine-1-phosphate N-acetyltransferase: DAD186_09040.
Step 4: N-Acetyl-alpha-D-glucosamine 1-phosphate <=> UDP-N-acetyl-alpha-D-glucosamine. UTP + N-Acetyl-alpha-D-glucosamine 1-phosphate <=> Diphosphate + UDP-N-acetyl-alpha-D-glucosamine (R00416, EC 2.7.7.23). Catalysed by bifunctional UDP-N-acetylglucosamine pyrophosphorylase / glucosamine-1-phosphate N-acetyltransferase: DAD186_09040.
Step 5: UDP-N-acetyl-alpha-D-glucosamine <=> UDP-N-acetyl-3-(1-carboxyvinyl)-D-glucosamine. Phosphoenolpyruvate + UDP-N-acetyl-alpha-D-glucosamine <=> UDP-N-acetyl-3-(1-carboxyvinyl)-D-glucosamine + Orthophosphate (R00660, EC 2.5.1.7). Catalysed by UDP-N-acetylglucosamine 1-carboxyvinyltransferase: DAD186_12830.
Step 6: UDP-N-acetyl-3-(1-carboxyvinyl)-D-glucosamine <=> UDP-N-acetylmuramate. UDP-N-acetylmuramate + NAD+ <=> UDP-N-acetyl-3-(1-carboxyvinyl)-D-glucosamine + NADH + H+ (R03191, EC 1.3.1.98). Catalysed by UDP-N-acetylmuramate dehydrogenase: DAD186_15590. Alternatively: UDP-N-acetylmuramate + NADP+ <=> UDP-N-acetyl-3-(1-carboxyvinyl)-D-glucosamine + NADPH + H+ (R03192, EC 1.3.1.98). Catalysed by UDP-N-acetylmuramate dehydrogenase: DAD186_15590.

## Reaction sequence 7
Step 1: UDP <=> dUDP. Reaction R02018 (DAD186_06320, DAD186_17940, DAD186_06330, DAD186_17830), as in step 7 of reaction sequence 4.
Step 2: dUDP <=> dUTP. Reaction R02331 (DAD186_16990), as in step 8 of reaction sequence 4.
Step 3: dUTP <=> dUMP. dUTP + H2O <=> dUMP + Diphosphate (R02100, EC 3.6.1.23). Catalysed by dUTP diphosphatase: DAD186_12010.
Step 4: dUMP <=> dTMP. 5,10-Methylenetetrahydrofolate + dUMP + NADPH + H+ <=> Tetrahydrofolate + dTMP + NADP+ (R06613, EC 2.1.1.148). Catalysed by thymidylate synthase (FAD): DAD186_16450.
Step 5: dTMP <=> dTDP. ATP + dTMP <=> ADP + dTDP (R02094, EC 2.7.4.9). Catalysed by dTMP kinase: DAD186_18870.
Step 6: dTDP <=> dTTP. ATP + dTDP <=> ADP + dTTP (R02093, EC 2.7.4.6). Catalysed by nucleoside-diphosphate kinase: DAD186_16990.

## Reaction sequence 8
Step 1: IMP <=> Xanthosine 5'-phosphate. IMP + NAD+ + H2O <=> Xanthosine 5'-phosphate + NADH + H+ (R01130, EC 1.1.1.205). Catalysed by IMP dehydrogenase: DAD186_03670, DAD186_03710.
Step 2: Xanthosine 5'-phosphate <=> GMP. ATP + Xanthosine 5'-phosphate + Ammonia <=> AMP + Diphosphate + GMP (R01230, EC 6.3.5.2). Catalysed by GMP synthase (glutamine-hydrolysing): DAD186_03760, DAD186_08310. Alternatively: ATP + Xanthosine 5'-phosphate + L-Glutamine + H2O <=> AMP + Diphosphate + GMP + L-Glutamate (R01231, EC 6.3.5.2). Catalysed by GMP synthase (glutamine-hydrolysing): DAD186_03760, DAD186_08310.
Step 3: GMP <=> GDP. ATP + GMP <=> ADP + GDP (R00332, EC 2.7.4.8). Catalysed by guanylate kinase: DAD186_11740.
Step 4: GDP <=> GTP. ATP + GDP <=> ADP + GTP (R00330, EC 2.7.4.6). Catalysed by nucleoside-diphosphate kinase: DAD186_16990.

## Reaction sequence 9
Step 1: D-Fructose 6-phosphate + D-Glyceraldehyde 3-phosphate <=> D-Erythrose 4-phosphate + D-Xylulose 5-phosphate (R01067, EC 2.2.1.1). Catalysed by transketolase: DAD186_11340.
Step 2: D-Erythrose 4-phosphate + D-Fructose 6-phosphate <=> Sedoheptulose 7-phosphate + D-Glyceraldehyde 3-phosphate. Sedoheptulose 7-phosphate + D-Glyceraldehyde 3-phosphate <=> D-Erythrose 4-phosphate + D-Fructose 6-phosphate (R08575, EC 2.2.1.2). Catalysed by transaldolase: DAD186_11350.
Step 3: Sedoheptulose 7-phosphate + D-Glyceraldehyde 3-phosphate <=> D-Ribose 5-phosphate + D-Xylulose 5-phosphate (R01641, EC 2.2.1.1). Catalysed by transketolase: DAD186_11340.
Step 4: D-Xylulose 5-phosphate <=> D-Ribulose 5-phosphate. D-Ribulose 5-phosphate <=> D-Xylulose 5-phosphate (R01529, EC 5.1.3.1). Catalysed by ribulose-phosphate 3-epimerase: DAD186_10880.
Step 5: D-Ribulose 5-phosphate <=> D-Ribose 5-phosphate. D-Ribose 5-phosphate <=> D-Ribulose 5-phosphate (R01056, EC 5.3.1.6). Catalysed by ribose 5-phosphate isomerase B: DAD186_07750.

## Reaction sequence 10
Step 1: Pantothenate <=> D-4'-Phosphopantothenate. ATP + Pantothenate <=> ADP + D-4'-Phosphopantothenate (R03018, EC 2.7.1.33). Catalysed by type I pantothenate kinase: DAD186_05840.
Step 2: D-4'-Phosphopantothenate <=> (R)-4'-Phosphopantothenoyl-L-cysteine. CTP + D-4'-Phosphopantothenate + L-Cysteine <=> CMP + Diphosphate + (R)-4'-Phosphopantothenoyl-L-cysteine (R04231, EC 6.3.2.5). Catalysed by phosphopantothenoylcysteine decarboxylase / phosphopantothenate---cysteine ligase: DAD186_11720.
Step 3: (R)-4'-Phosphopantothenoyl-L-cysteine <=> Pantetheine 4'-phosphate. (R)-4'-Phosphopantothenoyl-L-cysteine <=> Pantetheine 4'-phosphate + CO2 (R03269, EC 4.1.1.36). Catalysed by phosphopantothenoylcysteine decarboxylase / phosphopantothenate---cysteine ligase: DAD186_11720.
Step 4: Pantetheine 4'-phosphate <=> Dephospho-CoA. ATP + Pantetheine 4'-phosphate <=> Diphosphate + Dephospho-CoA (R03035, EC 2.7.7.3). Catalysed by pantetheine-phosphate adenylyltransferase: DAD186_12720.
Step 5: Dephospho-CoA <=> CoA. ATP + Dephospho-CoA <=> ADP + CoA (R00130, EC 2.7.1.24). Catalysed by dephospho-CoA kinase: DAD186_11510.

## Reaction sequence 11
Step 1: IMP <=> N6-(1,2-Dicarboxyethyl)-AMP. GTP + IMP + L-Aspartate <=> GDP + Orthophosphate + N6-(1,2-Dicarboxyethyl)-AMP (R01135, EC 6.3.4.4). Catalysed by adenylosuccinate synthase: DAD186_04020.
Step 2: N6-(1,2-Dicarboxyethyl)-AMP <=> AMP. N6-(1,2-Dicarboxyethyl)-AMP <=> Fumarate + AMP (R01083, EC 4.3.2.2). Catalysed by adenylosuccinate lyase: DAD186_18420.
Step 3: AMP <=> ADP. ATP + AMP <=> 2 ADP (R00127, EC 2.7.4.3). Catalysed by adenylate kinase: DAD186_05580.
Step 4: ADP <=> ATP. ATP + NDP <=> ADP + Nucleoside triphosphate (R00331, EC 2.7.4.6). Catalysed by nucleoside-diphosphate kinase: DAD186_16990.

## Reaction sequence 12
Step 1: Tetrahydrofolate <=> 5,10-Methylenetetrahydrofolate. 5,10-Methylenetetrahydrofolate + Glycine + H2O <=> Tetrahydrofolate + L-Serine (R00945, EC 2.1.2.1). Catalysed by glycine hydroxymethyltransferase: DAD186_15580.
Step 2: 5,10-Methylenetetrahydrofolate <=> 5,10-Methenyltetrahydrofolate. 5,10-Methylenetetrahydrofolate + NADP+ <=> 5,10-Methenyltetrahydrofolate + NADPH (R01220, EC 1.5.1.5). Catalysed by methylenetetrahydrofolate dehydrogenase (NADP+) / methenyltetrahydrofolate cyclohydrolase: DAD186_15570.
Step 3: 5,10-Methenyltetrahydrofolate <=> 10-Formyltetrahydrofolate. 5,10-Methenyltetrahydrofolate + H2O <=> 10-Formyltetrahydrofolate + H+ (R01655, EC 3.5.4.9). Catalysed by methylenetetrahydrofolate dehydrogenase (NADP+) / methenyltetrahydrofolate cyclohydrolase: DAD186_15570.
Step 4: 10-Formyltetrahydrofolate <=> Tetrahydrofolate. Tetrahydrofolate + Formate + ATP <=> ADP + Orthophosphate + 10-Formyltetrahydrofolate (R00943, EC 6.3.4.3). Catalysed by formate--tetrahydrofolate ligase: DAD186_18060.

## Reaction sequence 13
Step 1: alpha-D-Glucose <=> alpha-D-Glucose 6-phosphate. Reaction R01786 (DAD186_19910), as in step 1 of reaction sequence 3. Alternatively: Reaction R02189 (DAD186_10430), as in step 1 of reaction sequence 3.
Step 2: alpha-D-Glucose 6-phosphate <=> D-Glucose 1-phosphate. D-Glucose 1-phosphate <=> alpha-D-Glucose 6-phosphate (R00959, EC 5.4.2.2). Catalysed by phosphoglucomutase: DAD186_02680.
Step 3: D-Glucose 1-phosphate <=> UDP-glucose. UTP + D-Glucose 1-phosphate <=> Diphosphate + UDP-glucose (R00289, EC 2.7.7.9). Catalysed by UTP--glucose-1-phosphate uridylyltransferase: DAD186_09650.

## Reaction sequence 14
Step 1: Glycine + Lipoylprotein <=> [Protein]-S8-aminomethyldihydrolipoyllysine + CO2 (R03425, EC 1.4.4.2). Catalysed by glycine cleavage system P protein (glycine dehydrogenase): DAD186_08280.
Step 2: [Protein]-S8-aminomethyldihydrolipoyllysine + Tetrahydrofolate <=> Dihydrolipoylprotein + 5,10-Methylenetetrahydrofolate + Ammonia (R04125, EC 2.1.2.10). Catalysed by glycine cleavage system T protein (aminomethyltransferase): DAD186_08260.
Step 3: Dihydrolipoylprotein <=> Lipoylprotein. Dihydrolipoylprotein + NAD+ <=> Lipoylprotein + NADH + H+ (R03815, EC 1.8.1.4). Catalysed by dihydrolipoyl dehydrogenase: DAD186_10570.
Step 4: From the substrate of step 2: Glycine + Tetrahydrofolate <=> Ammonia + 5,10-Methylenetetrahydrofolate. Glycine + Tetrahydrofolate + NAD+ <=> 5,10-Methylenetetrahydrofolate + Ammonia + CO2 + NADH + H+ (R01221, EC 1.4.1.27). Catalysed by glycine cleavage system P protein (glycine dehydrogenase): DAD186_08280; dihydrolipoyl dehydrogenase: DAD186_10570; glycine cleavage system T protein (aminomethyltransferase): DAD186_08260.

## Reaction sequence 15
Step 1: 3-Methyl-2-oxobutanoic acid + Acetyl-CoA <=> alpha-Isopropylmalate. alpha-Isopropylmalate + CoA <=> Acetyl-CoA + 3-Methyl-2-oxobutanoic acid + H2O (R01213, EC 2.3.3.13). Catalysed by 2-isopropylmalate synthase: DAD186_10020, DAD186_13050.
Step 2: alpha-Isopropylmalate => (2R,3S)-3-Isopropylmalate. alpha-Isopropylmalate <=> 2-Isopropylmaleate + H2O (R03968, EC 4.2.1.33). Catalysed by 3-isopropylmalate/(R)-2-methylmalate dehydratase large subunit: DAD186_12850; 3-isopropylmalate/(R)-2-methylmalate dehydratase small subunit: DAD186_12840. Then: (2R,3S)-3-Isopropylmalate <=> 2-Isopropylmaleate + H2O (R04001, EC 4.2.1.33). Catalysed by 3-isopropylmalate/(R)-2-methylmalate dehydratase large subunit: DAD186_12850; 3-isopropylmalate/(R)-2-methylmalate dehydratase small subunit: DAD186_12840.
Step 3: (2R,3S)-3-Isopropylmalate <=> 4-Methyl-2-oxopentanoate. (2R,3S)-3-Isopropylmalate + NAD+ <=> (2S)-2-Isopropyl-3-oxosuccinate + NADH + H+ (R04426, EC 1.1.1.85). Catalysed by 3-isopropylmalate dehydrogenase: DAD186_13070. Then: 4-Methyl-2-oxopentanoate + CO2 <=> (2S)-2-Isopropyl-3-oxosuccinate (R01652). Non-enzymatic.

## Reaction sequence 16
Step 1: Octanoyl-[acp] <=> [Lipoyl-carrier protein E2]-N6-octanoyl-L-lysine. Octanoyl-[acp] + Lipoyl-carrier protein E2 <=> [Lipoyl-carrier protein E2]-N6-octanoyl-L-lysine + Acyl-carrier protein (R12427, EC 2.3.1.181). Catalysed by lipoyl(octanoyl) transferase: DAD186_10540.
Step 2: [Lipoyl-carrier protein E2]-N6-octanoyl-L-lysine <=> Enzyme N6-(dihydrolipoyl)lysine. [Lipoyl-carrier protein E2]-N6-octanoyl-L-lysine + [Fe-S] cluster scaffold protein carrying a [4Fe-4S]2+ cluster + 2 S-Adenosyl-L-methionine + 2 Reduced [2Fe-2S] ferredoxin + 8 H+ <=> Enzyme N6-(dihydrolipoyl)lysine + [Fe-S] cluster scaffold protein + 2 Hydrogen sulfide + 4 Fe2+ + 2 L-Methionine + 2 5'-Deoxyadenosine + 2 Oxidized [2Fe-2S] ferredoxin (R12423, EC 2.8.1.8). Catalysed by lipoyl synthase: DAD186_10530.
Step 3: From the substrate of step 1: Octanoyl-[acp] <=> [Glycine cleavage system H]-N6-octanoyl-L-lysine. Octanoyl-[acp] + Glycine cleavage system H <=> [Glycine cleavage system H]-N6-octanoyl-L-lysine + Acyl-carrier protein (R12428, EC 2.3.1.181). Catalysed by lipoyl(octanoyl) transferase: DAD186_10540.
Step 4: [Glycine cleavage system H]-N6-octanoyl-L-lysine <=> Dihydrolipoylprotein. [Glycine cleavage system H]-N6-octanoyl-L-lysine + [Fe-S] cluster scaffold protein carrying a [4Fe-4S]2+ cluster + 2 S-Adenosyl-L-methionine + 2 Reduced [2Fe-2S] ferredoxin + 8 H+ <=> Dihydrolipoylprotein + [Fe-S] cluster scaffold protein + 2 Hydrogen sulfide + 4 Fe2+ + 2 L-Methionine + 2 5'-Deoxyadenosine + 2 Oxidized [2Fe-2S] ferredoxin (R12424, EC 2.8.1.8). Catalysed by lipoyl synthase: DAD186_10530.

## Reaction sequence 17
Step 1: 5-(2-Hydroxyethyl)-4-methylthiazole <=> 4-Methyl-5-(2-phosphooxyethyl)thiazole. ATP + 5-(2-Hydroxyethyl)-4-methylthiazole <=> ADP + 4-Methyl-5-(2-phosphooxyethyl)thiazole (R04448, EC 2.7.1.50). Catalysed by hydroxyethylthiazole kinase: DAD186_03080.
Step 2: New starting compound: 4-Amino-5-hydroxymethyl-2-methylpyrimidine <=> 4-Amino-2-methyl-5-(phosphooxymethyl)pyrimidine. ATP + 4-Amino-5-hydroxymethyl-2-methylpyrimidine <=> ADP + 4-Amino-2-methyl-5-(phosphooxymethyl)pyrimidine (R03471, EC 2.7.1.49). Catalysed by hydroxymethylpyrimidine/phosphomethylpyrimidine kinase: DAD186_03100.
Step 3: 4-Amino-2-methyl-5-(phosphooxymethyl)pyrimidine <=> 4-Amino-5-hydroxymethyl-2-methylpyrimidine diphosphate. ATP + 4-Amino-2-methyl-5-(phosphooxymethyl)pyrimidine <=> ADP + 4-Amino-5-hydroxymethyl-2-methylpyrimidine diphosphate (R04509, EC 2.7.4.7). Catalysed by hydroxymethylpyrimidine/phosphomethylpyrimidine kinase: DAD186_03100.
Step 4: 4-Amino-5-hydroxymethyl-2-methylpyrimidine diphosphate + 4-Methyl-5-(2-phosphooxyethyl)thiazole <=> Thiamin monophosphate. 4-Amino-5-hydroxymethyl-2-methylpyrimidine diphosphate + 4-Methyl-5-(2-phosphooxyethyl)thiazole <=> Diphosphate + Thiamin monophosphate (R03223, EC 2.5.1.3). Catalysed by thiamine-phosphate pyrophosphorylase: DAD186_03090.

## Reaction sequence 18
Step 1: Dimethylallyl diphosphate + Isopentenyl diphosphate <=> Geranyl diphosphate. Dimethylallyl diphosphate + Isopentenyl diphosphate <=> Diphosphate + Geranyl diphosphate (R01658, EC 2.5.1.1). Catalysed by geranylgeranyl diphosphate synthase, type I: DAD186_12150.
Step 2: Geranyl diphosphate + Isopentenyl diphosphate <=> trans,trans-Farnesyl diphosphate. Geranyl diphosphate + Isopentenyl diphosphate <=> Diphosphate + trans,trans-Farnesyl diphosphate (R02003, EC 2.5.1.10). Catalysed by geranylgeranyl diphosphate synthase, type I: DAD186_12150.
Step 3: trans,trans-Farnesyl diphosphate + Isopentenyl diphosphate <=> Geranylgeranyl diphosphate. trans,trans-Farnesyl diphosphate + Isopentenyl diphosphate <=> Diphosphate + Geranylgeranyl diphosphate (R02061, EC 2.5.1.29). Catalysed by geranylgeranyl diphosphate synthase, type I: DAD186_12150.

## Reaction sequence 19
Step 1: D-Fructose 6-phosphate <=> D-Mannose 6-phosphate. D-Mannose 6-phosphate <=> D-Fructose 6-phosphate (R00772, EC 5.3.1.8). Catalysed by mannose-6-phosphate isomerase: DAD186_01410.
Step 2: D-Mannose 6-phosphate <=> D-Mannose 1-phosphate (R01818, EC 5.4.2.8). Catalysed by phosphomannomutase: DAD186_15120, DAD186_15440.
Step 3: D-Mannose 1-phosphate <=> GDP-mannose. GTP + D-Mannose 1-phosphate <=> Diphosphate + GDP-mannose (R00885, EC 2.7.7.13). Catalysed by mannose-1-phosphate guanylyltransferase: DAD186_15530.

## Reaction sequence 20
Step 1: Acetyl-CoA <=> Acetyl phosphate. Acetyl-CoA + Orthophosphate <=> CoA + Acetyl phosphate (R00230, EC 2.3.1.8). Catalysed by phosphate acetyltransferase: DAD186_03730.
Step 2: Acetyl phosphate <=> Acetate. ATP + Acetate <=> ADP + Acetyl phosphate (R00315, EC 2.7.2.1). Catalysed by acetate kinase: DAD186_03720.

## Reaction sequence 21
Step 1: UDP-glucose <=> UDP-alpha-D-galactose (R00291, EC 5.1.3.2). Catalysed by UDP-glucose 4-epimerase: DAD186_17170, DAD186_17550.
Step 2: UDP-alpha-D-galactose <=> UDP-alpha-D-galactofuranose (R00505, EC 5.4.99.9). Catalysed by UDP-galactopyranose mutase: DAD186_15230.

## Reaction sequence 22 (genes listed for only part of it)
Step 1: beta-D-Glucose 6-phosphate <=> D-Glucono-1,5-lactone 6-phosphate. beta-D-Glucose 6-phosphate + NADP+ <=> D-Glucono-1,5-lactone 6-phosphate + NADPH + H+ (R02736, EC 1.1.1.363, 1.1.1.49). Catalysed by glucose-6-phosphate 1-dehydrogenase: DAD186_11360. Alternatively: beta-D-Glucose 6-phosphate + NAD+ <=> D-Glucono-1,5-lactone 6-phosphate + NADH + H+ (R10907, EC 1.1.1.363). Catalysed by glucose-6-phosphate 1-dehydrogenase: DAD186_11360.
Step 2: D-Glucono-1,5-lactone 6-phosphate <=> 6-Phospho-D-gluconate. Reaction R02035.
Step 3: 6-Phospho-D-gluconate <=> D-Ribulose 5-phosphate. 6-Phospho-D-gluconate + NADP+ <=> D-Ribulose 5-phosphate + CO2 + NADPH + H+ (R01528, EC 1.1.1.44). Catalysed by 6-phosphogluconate dehydrogenase: DAD186_03020. Alternatively: 6-Phospho-D-gluconate + NAD+ <=> D-Ribulose 5-phosphate + CO2 + NADH + H+ (R10221, EC 1.1.1.343). Catalysed by 6-phosphogluconate dehydrogenase: DAD186_03020.
Step 4: D-Ribulose 5-phosphate <=> D-Xylulose 5-phosphate. Reaction R01529 (DAD186_10880), as in step 4 of reaction sequence 9.
Step 5: From the product of step 3: D-Ribulose 5-phosphate <=> D-Ribose 5-phosphate. Reaction R01056 (DAD186_07750), as in step 5 of reaction sequence 9.
Step 6: D-Ribose 5-phosphate + D-Xylulose 5-phosphate <=> Sedoheptulose 7-phosphate + D-Glyceraldehyde 3-phosphate. Reaction R01641 (DAD186_11340), as in step 3 of reaction sequence 9.
Step 7: Sedoheptulose 7-phosphate + D-Glyceraldehyde 3-phosphate <=> D-Erythrose 4-phosphate + D-Fructose 6-phosphate. Reaction R08575 (DAD186_11350), as in step 2 of reaction sequence 9.
Step 8: D-Erythrose 4-phosphate + D-Xylulose 5-phosphate <=> D-Fructose 6-phosphate + D-Glyceraldehyde 3-phosphate. Reaction R01067 (DAD186_11340), as in step 1 of reaction sequence 9.
Step 9: D-Fructose 6-phosphate <=> alpha-D-Glucose 6-phosphate. Reaction R13199 (DAD186_07020), as in step 2 of reaction sequence 3.
Step 10: alpha-D-Glucose 6-phosphate <=> beta-D-Glucose 6-phosphate (R02739, EC 5.1.3.15, 5.3.1.9). Catalysed by glucose-6-phosphate 1-epimerase: DAD186_12090; glucose-6-phosphate isomerase: DAD186_07020.

## Reaction sequence 23
Step 1: Acetyl-CoA + Oxaloacetate <=> Citrate. Reaction R00351 (DAD186_07140), as in step 1 of reaction sequence 5.

Name of this pathway: Metabolic pathways - Dermabacter vaginalis
KEGG pathway dva01100
Class: Pathway map
